workspaceWorkingMsiModel25Aug (franciscozorrilla/Chalmers-iGEM2018): Pentose phosphate pathway
Organism: an organism or community that the file does not name
15 reactions.

1. HMR_4304, EC 1.1.1.49
   m01968c + m02554c -> m01961c + m02039c + m02555c

2. HMR_4623, EC 3.1.1.31
   m01961c + m02040c -> m01169c

3. HMR_4473, EC 1.1.1.44
   m01169c + m02554c -> m01596c + m02039c + m02555c + m02846c

4. HMR_4351, EC 5.3.1.6
   m02845c <-> m02846c

5. HMR_4477, EC 5.1.3.1
   m01761c <-> m02846c

6. HMR_4354, EC 5.4.2.2, 5.4.2.7
   m02844c <-> m02845c

7. HMR_4052, EC 2.7.6.1
   m01371c + m02845c -> m01334c + m02806c

8. HMR_4350, EC 2.7.1.15
   m01285c + m02845c <-> m01371c + m02843c

9. HMR_8074, EC 2.7.1.15
   m01371c + m01672c -> m00640c + m01285c

10. HMR_4398, EC 4.1.2.4
   m00640c <-> m01249c + m01939c

11. HMR_4404, EC 2.2.1.1
   m01761c + m01785c <-> m01845c + m01939c

12. HMR_4565, EC 2.2.1.2
   m01939c + m02884c <-> m01785c + m01845c

13. HMR_4501, EC 2.2.1.1
   m01761c + m02845c <-> m01939c + m02884c

14. HMR_4710, EC 5.4.2.7
   m00639c <-> m00640c

15. HMR_4841, EC 1.2.1.5
   m02552c + m02841c -> m02039c + m02553c + m02843c